Xenobiotics metabolism in Streptococcus agalactiae FSL S3 337
Subsystem of AGORA2 Streptococcus agalactiae FSL S3 337, a genome-scale metabolic model of Streptococcus agalactiae FSL S3 337, version 2.01. It holds 26 reactions and 22 genes.

1. alcophosphamide:NAD+ oxidoreductase (APOR)
   Aldophosphamide + H+ + NADH <=> Alcophosphamide + NAD+  (cytosol)
   Genes: QOR44_RS07990 [WP_001200719.1] or SAG0037_RS114100 or SAG0037_RS114105 or SAG0037_RS120220

2. 2-carboxybenzaldehyde dehydrogenase (CBZALDDH)
   H2O + NAD+ + o-Formylbenzoic acid <=> 2 H+ + NADH + Phthalate  (cytosol)
   Genes: WP_000542446.1 or SAG0037_RS119530

3. cis-3-Chloro-2-propene-1-ol:NAD+ oxidoreductase (CLPOR)
   cis-3-Chloro-2-propene-1-ol + NAD+ <=> cis-3-Chloroallyl aldehyde + H+ + NADH  (cytosol)
   Genes: SAG0037_RS120220 or SAG0037_RS114105 or SAG0037_RS114100 or QOR44_RS07990 [WP_001200719.1]

4. Cyromazine hydrolase (CMZNH)
   Cyclopropylmelamine + H2O + H+ <=> N-Cyclopropylammeline + Ammonium  (cytosol)
   Genes: SAG0037_RS112525

5. N-Cyclopropylammeline Hydrolase (CPAMLNH)
   N-Cyclopropylammeline + H2O + H+ <=> N-Cyclopropylammelide + Ammonium  (cytosol)
   Genes: SAG0037_RS112525

6. N-Cyclopropylammelide Hydrolase (CPALDH)
   N-Cyclopropylammelide + H2O + H+ <=> Cyanuric acid + Cyclopropylamine  (cytosol)
   Genes: SAG0037_RS112525

7. Dichloromethane chloride-lyase (chloride-hydrolysing) (DCMTHCL)
   Dichloromethane + H2O <=> 2 Hydrochloric Acid + formaldehyde  (cytosol)
   Genes: WP_000149079.1 or SAG0037_RS119740

8. formaldehyde:NAD+ oxidoreductase (mycothiol-formylating) (FALDOR)
   formaldehyde + Mycothiol + NAD+ <=> H+ + NADH + S-Formylmycothiol  (cytosol)
   Genes: WP_000542446.1 or SAG0037_RS119530

9. 5-deoxy-5-fluorocytidine aminohydrolase (DOFCAH)
   5-Deoxy-5-fluorocytidine + H2O + H+ <=> 5-Deoxy-5-fluorouridine + Ammonium  (cytosol)
   Genes: SAG0037_RS112830

10. N-Formimino-L-aspartate hydroxylase (FASPH)
   N-Formimino-L-aspartate <=> H2O + Imidazolone acetate  (cytosol)
   Genes: SAG0037_RS112110

11. 5-fluorouridine monophosphate:diphosphate phospho-alpha-D-ribosyl-transferase (FUMNPRT)
   5-Fluorouracil + H+ + 5-Phospho-alpha-D-ribose 1-diphosphate <=> 5-Fluorouridine monophosphate + Diphosphate  (cytosol)
   Genes: SAG0037_RS113970 or WP_000220683.1

12. 2-Hydroxy-cyclohexan-1-one amidohydrolase (HCHAH)
   epsilon-Caprolactam + H2O <=> 6-Aminohexanoate  (cytosol)
   Genes: SAG0037_RS112110

13. Trichloroethanol:NAD+ Oxidoreductase (HMR_7038), EC 1.1.1.1
   Chloral Hydrate + H+ + NADH => Trichloroethanol + H2O + NAD+  (cytosol)
   Genes: SAG0037_RS114105 or SAG0037_RS120220 or QOR44_RS07990 [WP_001200719.1] or SAG0037_RS114100

14. 4-Hydroxymethylsalicylaldehyde: NAD+ Oxidoreductase (HMSALDOR)
   2-Hydroxy-4-hydroxymethyl-benzaldehyde + H2O + NAD+ <=> 4-Hydroxymethylsalicylate + 2 H+ + NADH  (cytosol)
   Genes: WP_000542446.1 or SAG0037_RS119530

15. 1-Hydroxy-2-naphthaldehyde: NAD+ Oxidoreductase (HNALDOR)
   1-Hydroxy-2-naphthaldehyde + H2O + NAD+ <=> 1-Hydroxy-2-naphthoate + 2 H+ + NADH  (cytosol)
   Genes: WP_000542446.1 or SAG0037_RS119530

16. 4-hydroxy-5-phenyltetrahydro-1,3-oxazin-2-one:NAD+ oxidoreductase (HPTHOOR)
   4-Hydroxy-5-phenyltetrahydro-1,3-oxazin-2-one + NAD+ <=> 5-Phenyl-1,3-oxazinane-2,4-dione + H+ + NADH  (cytosol)
   Genes: SAG0037_RS114105 or SAG0037_RS120220 or QOR44_RS07990 [WP_001200719.1] or SAG0037_RS114100

17. ATP:5-methyldeoxycytidine-5-phosphate phosphotransferase (MDOCPPT)
   ATP + Deoxy-5-methylcytidylate <=> 5-Methyldeoxycytidine diphosphate + ADP  (cytosol)
   Genes: pyrH [WP_000433491.1]

18. 3-Methylsalicylaldehyde: NAD+ Oxidoreductase (MSALDOR)
   H2O + 2-Hydroxy-3-methylbenzaldehyde + NAD+ <=> 3-Methylsalicylate + 2 H+ + NADH  (cytosol)
   Genes: SAG0037_RS119530 or WP_000542446.1

19. 1-Naphthaldehyde: NAD+ Oxidoreductase (NPTHALDOR)
   1-Naphthaldehyde + H2O + NAD+ <=> alpha-Naphthoic acid + 2 H+ + NADH  (cytosol)
   Genes: WP_000542446.1 or SAG0037_RS119530

20. 2-Naphthaldehyde: NAD+ Oxidoreductase (NPTHLTOR)
   2-Naphthaldehyde + H2O + NAD+ <=> beta-Naphthoic acid + 2 H+ + NADH  (cytosol)
   Genes: WP_000542446.1 or SAG0037_RS119530

21. 2-phenyl-1,3-propanediol monocarbamate:NAD+ oxidoreductase (PPDMCOR)
   2-Phenyl-1,3-propanediol monocarbamate + NAD+ <=> 3-Carbamoyl-2-phenylpropionaldehyde + H+ + NADH  (cytosol)
   Genes: SAG0037_RS114100 or QOR44_RS07990 [WP_001200719.1] or SAG0037_RS114105 or SAG0037_RS120220

22. ATP:streptomycin 6-phosphotransferase (SMCNPT)
   ATP + Streptomycin <=> ADP + Streptomycin 6-phosphate  (cytosol)
   Genes: SAG0037_RS116635 or WP_000909526.1

23. Triacetolactone lactonohydrolase (TALLH)
   H2O + Triacetate lactone <=> Triacetate  (cytosol)
   Genes: SAG0037_RS114040

24. trans-3-Chloro-2-propene-1-ol:NAD+ oxidoreductase (TCLPOR)
   NAD+ + trans-3-Chloro-2-propene-1-ol <=> H+ + NADH + trans-3-Chloroallyl aldehyde  (cytosol)
   Genes: SAG0037_RS114105 or SAG0037_RS120220 or SAG0037_RS114100 or QOR44_RS07990 [WP_001200719.1]

25. 6-thioinosine 5-monophosphate:NAD+ oxidoreductase (TIMNPOR)
   6-Thioinosine 5-monophosphate + H2O + NAD+ <=> 6-Thioxanthine 5-monophosphate + H+ + NADH  (cytosol)
   Genes: guaB [WP_000073440.1]

26. ATP:viomycin O-phosphotransferase (VMCNPT)
   ATP + Viomycin <=> ADP + H+ + O-Phosphoviomycin  (cytosol)
   Genes: WP_000833757.1 or WP_000177413.1 or WP_000744293.1 or SAG0037_RS118890

Genes: QOR44_RS07990, SAG0037_RS114100, SAG0037_RS114105, SAG0037_RS120220, WP_000542446.1, SAG0037_RS119530, SAG0037_RS112525, WP_000149079.1, SAG0037_RS119740, SAG0037_RS112830, SAG0037_RS112110, SAG0037_RS113970, WP_000220683.1, pyrH, SAG0037_RS116635, WP_000909526.1, SAG0037_RS114040, guaB, WP_000833757.1, WP_000177413.1, WP_000744293.1, SAG0037_RS118890